One subsystem of 529507.6 (emmamglass/ProbioticsAndWomensHealth), a genome-scale metabolic model of Proteus mirabilis HI4320: 22 reactions and 24 genes.
The model file names no subsystems; reactions are grouped by the subsystem or pathway that their identifiers have in BiGG, VMH, KEGG or MetaCyc, so a group may be only a fragment of its pathway.
The model names genes by KEGG entries, such as pmr:PMI0873. These are probably homologs, not this organism's own genes.

- Chitobiose + H2O <-> 2 N-Acetyl-beta-D-glucosamine in the cytosol. chitobiose N-acetylglucosaminohydrolase (EC 3.2.1.52), encoded by pmr:PMI0873 or aaxa:NCTC10138_00181.
- N-Acetyl-beta-D-glucosamine + Protein N-pros-phosphohistidine <-> N-Acetyl-D-glucosamine 6-phosphate + Protein histidine in the cytosol. Protein-N(pai)-phosphohistidine:sugar N(pai)-phosphotransferase (EC 2.7.1.69), encoded by pmr:PMI0455.
- N-Acetyl-D-glucosamine 6-phosphate + H2O <-> D-Glucosamine phosphate + Acetate in the cytosol. N-Acetyl-D-glucosamine-6-phosphate amidohydrolase (EC 3.5.1.25), encoded by pmr:PMI0453.
- H2O + D-Glucosamine phosphate <-> 6-O-phosphonato-beta-D-fructofuranose + NH3 in the cytosol. D-Glucosamine-6-Phosphate Aminohydrolase (Ketol Isomerizing) (EC 3.5.99.6), encoded by pmr:PMI0454.
- D-Glucosamine phosphate <-> D-Glucosamine1-phosphate in the cytosol. Phosphoglucosamine Mutase (EC 5.4.2.10), encoded by pmr:PMI3414.
- D-Glucosamine1-phosphate + Acetyl-CoA -> CoA + H+ + N-Acetyl-D-glucosamine1-phosphate in the cytosol. Glucosamine-1-Phosphate N-Acetyltransferase (EC 2.3.1.157), encoded by pmr:PMI3066.
- N-Acetyl-D-glucosamine1-phosphate + UTP <-> PPi + UDP-N-acetylglucosamine in the cytosol. Udp-N-Acetylglucosamine Diphosphorylase (EC 2.7.7.23), encoded by pmr:PMI3066.
- UDP-N-acetylglucosamine + Phosphoenolpyruvate -> UDP-N-acetylglucosamine enolpyruvate + Phosphate in the cytosol. Phosphoenolpyruvate:Udp-N-Acetyl-D-Glucosamine 1-Carboxyvinyl-Transferase (EC 2.5.1.7), encoded by mpli:E1742_16830 or pmr:PMI3661.
- NADP + UDP-MurNAc <-> NADPH + H+ + UDP-N-acetylglucosamine enolpyruvate in the cytosol. UDP-N-acetylmuramate:NADP+ oxidoreductase (EC 1.1.1.158, 1.3.1.98), encoded by pmr:PMI3248.
- UDP-MurNAc + NAD <-> NADH + H+ + UDP-N-acetylglucosamine enolpyruvate in the cytosol. UDP-N-acetylmuramate:NADP+ oxidoreductase (EC 1.1.1.158, 1.3.1.98), encoded by pmr:PMI3248.
- UDP-N-acetylglucosamine <-> UDP-N-acetyl-D-mannosamine in the cytosol. UDP-N-acetyl-D-glucosamine 2-epimerase (EC 5.1.3.14), encoded by pmr:PMI3318.
- UDP-N-acetyl-D-mannosamine + H2O + 2 NAD <-> UDP-N-acetyl-D-mannosaminouronate + 2 NADH + 3 H+ in the cytosol. UDP-N-acetyl-D-mannosamine:NAD+ 1-oxidoreductase (EC 1.1.1.-, 1.1.1.336), encoded by pmr:PMI3319.
- N-Acetyl-D-glucosamine 6-phosphate <-> N-Acetylmannosamine 6-phosphate in the cytosol. N-Acetyl-D-glucosamine 6-phosphate 2-epimerase (EC 5.1.3.9), encoded by pmr:PMI2978 or len:LEP3755_23670.
- N-Acetyl-D-mannosamine + ATP <-> N-Acetylmannosamine 6-phosphate + ADP + H+ in the cytosol. ATP:N-acyl-D-mannosamine 6-phosphotransferase (EC 2.7.1.60), encoded by pmr:PMI2977.
- 2-acetamido-3-O-[(1R)-1-carboxylatoethyl]-2-deoxy-6-O-phosphonato-beta-D-glucopyranose + H2O <-> D-Lactate + N-Acetyl-D-glucosamine 6-phosphate in the cytosol. N-Acetylmuramate 6-Phosphate Hydro-Lyase (N-Acetyl-D-Glucosamine 6-Phosphate Forming) (EC 4.2.1.126), encoded by pmr:PMI3138 or pmr:PMI3514.
- ATP + N-Acetyl-beta-D-glucosamine <-> ADP + H+ + N-Acetyl-D-glucosamine 6-phosphate in the cytosol. Atp:N-Acetyl-D-Glucosamine 6-Phosphotransferase (EC 2.7.1.59), encoded by pmr:PMI3095.
- N-Acetylmuramate + Protein N-pros-phosphohistidine <-> Protein histidine + 2-acetamido-3-O-[(1R)-1-carboxylatoethyl]-2-deoxy-6-O-phosphonato-beta-D-glucopyranose in the cytosol. Protein-N(pai)-phosphohistidine:sugar N(pai)-phosphotransferase (EC 2.7.1.69), encoded by pmr:PMI1830.
- 5-acetamido-3,5-dideoxy-D-glycero-beta-D-galacto-non-2-ulopyranosonate <-> Pyruvate + N-Acetyl-D-mannosamine in the cytosol. N-Acetylneuraminate pyruvate-lyase (N-acetyl-D-mannosamine-forming) (EC 4.1.3.3), encoded by pmr:PMI2973.
- NAD + UDPglucuronate -> UDP-L-Ara4O + NADH + CO2 in the cytosol. rxn07473 (EC 1.1.1.305), encoded by pmr:PMI1045.
- UDP-L-Ara4O + L-Glutamate <-> UDP-L-Ara4N + 2-Oxoglutarate in the cytosol. rxn07474 (EC 2.6.1.87, 2.6.1.92), encoded by pmr:PMI1043 or ded:DHBDCA_p2675.
- 10-Formyltetrahydrofolate + UDP-L-Ara4N <-> UDP-L-Ara4FN + H+ + Tetrahydrofolate in the cytosol. rxn07475 (EC 2.1.2.13), encoded by pmr:PMI1045.
- UDP-L-Ara4FN + H+ + Undecaprenylphosphate <-> Undecaprenyl phosphate alpha-L-Ara4FN + UDP in the cytosol. Udp-4-Deoxy-4-Formamido-L-Arabinose:Undecaprenyl-Phosphate 4-Deoxy-4-Formamido-L-Arabinosyltransferase (EC 2.4.2.-, 2.7.8.30), encoded by pmr:PMI1044.

Subsystem: Amino sugar and nucleotide sugar metabolism